Ubiquinone and other terpenoid-quinone biosynthesis - Salmonella enterica subsp. enterica serovar Bareilly
KEGG pathway seeb00130
Organism: Salmonella enterica subsp. enterica serovar Bareilly (Prokaryotes > Bacteria > Enterobacteria > Salmonella)
Derived from the reference map by orthology, which does not show that the pathway is active here.
Class: Metabolism > Metabolism of cofactors and vitamins

Menaquinone biosynthesis, chorismate (+ polyprenyl-PP) => menaquinol (module M00116, complete in this genome):
1. Chorismate <=> Isochorismate (R01717, EC 5.4.4.2). Catalysed by isochorismate synthase: SEEB0189_016305; menaquinone-specific isochorismate synthase: SEEB0189_008020.
2. Isochorismate => 2-Succinyl-5-enolpyruvyl-6-hydroxy-3-cyclohexene-1-carboxylate. Isochorismate + 2-Oxoglutarate <=> 2-Succinyl-5-enolpyruvyl-6-hydroxy-3-cyclohexene-1-carboxylate + CO2 (R08165, EC 2.2.1.9). Catalysed by 2-succinyl-5-enolpyruvyl-6-hydroxy-3-cyclohexene-1-carboxylate synthase: SEEB0189_008025.
3. 2-Succinyl-5-enolpyruvyl-6-hydroxy-3-cyclohexene-1-carboxylate => (1R,6R)-6-Hydroxy-2-succinylcyclohexa-2,4-diene-1-carboxylate. 2-Succinyl-5-enolpyruvyl-6-hydroxy-3-cyclohexene-1-carboxylate <=> (1R,6R)-6-Hydroxy-2-succinylcyclohexa-2,4-diene-1-carboxylate + Pyruvate (R08166, EC 4.2.99.20). Catalysed by 2-succinyl-6-hydroxy-2,4-cyclohexadiene-1-carboxylate synthase: SEEB0189_008030.
4. (1R,6R)-6-Hydroxy-2-succinylcyclohexa-2,4-diene-1-carboxylate => 2-Succinylbenzoate. 2-Succinylbenzoate + H2O <=> (1R,6R)-6-Hydroxy-2-succinylcyclohexa-2,4-diene-1-carboxylate (R04031, EC 4.2.1.113). Catalysed by o-succinylbenzoate synthase: SEEB0189_008040.
5. 2-Succinylbenzoate => 2-Succinylbenzoyl-CoA. ATP + 2-Succinylbenzoate + CoA <=> AMP + Diphosphate + 2-Succinylbenzoyl-CoA (R04030, EC 6.2.1.26). Catalysed by o-succinylbenzoate---CoA ligase: SEEB0189_008045.
6. 2-Succinylbenzoyl-CoA <=> 1,4-Dihydroxy-2-naphthoyl-CoA. 2-Succinylbenzoyl-CoA <=> 1,4-Dihydroxy-2-naphthoyl-CoA + H2O (R07263, EC 4.1.3.36). Catalysed by naphthoate synthase: SEEB0189_008035.
7. 1,4-Dihydroxy-2-naphthoyl-CoA => 1,4-Dihydroxy-2-naphthoate. 1,4-Dihydroxy-2-naphthoyl-CoA + H2O <=> 1,4-Dihydroxy-2-naphthoate + CoA (R07262, EC 3.1.2.28). Catalysed by 1,4-dihydroxy-2-naphthoyl-CoA hydrolase: SEEB0189_012710.
8. 1,4-Dihydroxy-2-naphthoate + all-trans-Polyprenyl diphosphate => Demethylmenaquinol. all-trans-Polyprenyl diphosphate + 1,4-Dihydroxy-2-naphthoate <=> Demethylmenaquinol + Diphosphate + CO2 (R10757, EC 2.5.1.74). Catalysed by 1,4-dihydroxy-2-naphthoate polyprenyltransferase: SEEB0189_021895.
9. Demethylmenaquinol => Menaquinol. Demethylmenaquinol + S-Adenosyl-L-methionine <=> Menaquinol + S-Adenosyl-L-homocysteine (R09736, EC 2.1.1.163). Catalysed by demethylmenaquinone methyltransferase / 2-methoxy-6-polyprenyl-1,4-benzoquinol methylase: ubiE (SEEB0189_022490).

Ubiquinone biosynthesis, prokaryotes, chorismate (+ polyprenyl-PP) => ubiquinol (module M00117, complete in this genome):
1. Chorismate <=> 4-Hydroxybenzoate. 4-Hydroxybenzoate + Pyruvate <=> Chorismate (R01302, EC 4.1.3.40). Catalysed by chorismate lyase: ubiC (SEEB0189_021280).
2. 4-Hydroxybenzoate + all-trans-Polyprenyl diphosphate => 4-Hydroxy-3-polyprenylbenzoate. all-trans-Polyprenyl diphosphate + 4-Hydroxybenzoate <=> 4-Hydroxy-3-polyprenylbenzoate + Diphosphate (R05000, EC 2.5.1.39). Catalysed by 4-hydroxybenzoate polyprenyltransferase: ubiA (SEEB0189_021275).
3. 4-Hydroxy-3-polyprenylbenzoate => 2-Polyprenylphenol. 2-Polyprenylphenol + CO2 <=> 4-Hydroxy-3-polyprenylbenzoate (R04985, EC 4.1.1.98). Catalysed by 4-hydroxy-3-polyprenylbenzoate decarboxylase: SEEB0189_022450; flavin prenyltransferase: SEEB0189_005550, SEEB0189_007795.
4. 2-Polyprenylphenol => 2-Polyprenyl-6-hydroxyphenol. 2-Polyprenylphenol + NADPH + H+ + Oxygen <=> 2-Polyprenyl-6-hydroxyphenol + NADP+ + H2O (R08768, EC 1.14.13.240). Catalysed by 2-polyprenylphenol 6-hydroxylase: SEEB0189_004605.
5. 2-Polyprenyl-6-hydroxyphenol => 2-Polyprenyl-6-methoxyphenol. 2-Polyprenyl-6-hydroxyphenol + S-Adenosyl-L-methionine <=> 2-Polyprenyl-6-methoxyphenol + S-Adenosyl-L-homocysteine (R08769, EC 2.1.1.222). Catalysed by 2-polyprenyl-6-hydroxyphenyl methylase / 3-demethylubiquinone-9 3-methyltransferase: SEEB0189_008190.
6. 2-Polyprenyl-6-methoxyphenol => 2-Methoxy-6-all-trans-polyprenyl-1,4-benzoquinol. 2-Polyprenyl-6-methoxyphenol + Oxygen <=> 2-Methoxy-6-all-trans-polyprenyl-1,4-benzoquinol + H2O (R12658, EC 1.14.13.-). Catalysed by 2-octaprenyl-6-methoxyphenol hydroxylase: SEEB0189_004600.
7. 2-Methoxy-6-all-trans-polyprenyl-1,4-benzoquinol => 5-Methoxy-2-methyl-3-(all-trans-polyprenyl)benzene-1,4-diol. S-Adenosyl-L-methionine + 2-Methoxy-6-all-trans-polyprenyl-1,4-benzoquinol <=> S-Adenosyl-L-homocysteine + 5-Methoxy-2-methyl-3-(all-trans-polyprenyl)benzene-1,4-diol (R09737, EC 2.1.1.201). Catalysed by demethylmenaquinone methyltransferase / 2-methoxy-6-polyprenyl-1,4-benzoquinol methylase: ubiE.
8. 5-Methoxy-2-methyl-3-(all-trans-polyprenyl)benzene-1,4-diol => 3-Demethylubiquinol. 5-Methoxy-2-methyl-3-(all-trans-polyprenyl)benzene-1,4-diol + Reduced acceptor + Oxygen <=> 3-Demethylubiquinol + Acceptor + H2O (R12067, EC 1.14.99.60). Catalysed by 3-demethoxyubiquinol 3-hydroxylase: ubiF (SEEB0189_015925).
9. 3-Demethylubiquinol => Ubiquinol. S-Adenosyl-L-methionine + 3-Demethylubiquinol <=> S-Adenosyl-L-homocysteine + Ubiquinol (R12657, EC 2.1.1.64). Catalysed by 2-polyprenyl-6-hydroxyphenyl methylase / 3-demethylubiquinone-9 3-methyltransferase: SEEB0189_008190.

Ubiquinone biosynthesis, O2-independent, prokaryotes, chorismate (+ polyprenyl-PP) => ubiquinol (module M00989, complete in this genome):
1. Chorismate <=> 4-Hydroxybenzoate. Reaction R01302 (ubiC), as in step 1 of module M00117.
2. 4-Hydroxybenzoate + all-trans-Polyprenyl diphosphate => 4-Hydroxy-3-polyprenylbenzoate. Reaction R05000 (ubiA), as in step 2 of module M00117.
3. 4-Hydroxy-3-polyprenylbenzoate => 2-Polyprenylphenol. Reaction R04985 (SEEB0189_022450, SEEB0189_005550, SEEB0189_007795), as in step 3 of module M00117.
4. 2-Polyprenylphenol => 2-Polyprenyl-6-hydroxyphenol. 2-Polyprenylphenol + Prephenate + Acceptor <=> 2-Polyprenyl-6-hydroxyphenol + Phenylpyruvate + CO2 + Reduced acceptor (R13439, EC 1.97.1.15). Catalysed by 2-(all-trans-polyprenyl)phenol 6-hydroxylase (prephenate) UbiU: SEEB0189_003500; 2-(all-trans-polyprenyl)phenol 6-hydroxylase (prephenate) UbiV: SEEB0189_003495.
5. 2-Polyprenyl-6-hydroxyphenol => 2-Polyprenyl-6-methoxyphenol. Reaction R08769 (SEEB0189_008190), as in step 5 of module M00117.
6. 2-Polyprenyl-6-methoxyphenol => 2-Methoxy-6-all-trans-polyprenyl-1,4-benzoquinol. 2-Polyprenyl-6-methoxyphenol + Prephenate + Acceptor <=> 2-Methoxy-6-all-trans-polyprenyl-1,4-benzoquinol + Phenylpyruvate + CO2 + Reduced acceptor (R13440, EC 1.97.1.15). Catalysed by 2-(all-trans-polyprenyl)phenol 6-hydroxylase (prephenate) UbiU: SEEB0189_003500; 2-(all-trans-polyprenyl)phenol 6-hydroxylase (prephenate) UbiV: SEEB0189_003495.
7. 2-Methoxy-6-all-trans-polyprenyl-1,4-benzoquinol => 5-Methoxy-2-methyl-3-(all-trans-polyprenyl)benzene-1,4-diol. Reaction R09737 (ubiE), as in step 7 of module M00117.
8. 5-Methoxy-2-methyl-3-(all-trans-polyprenyl)benzene-1,4-diol => 3-Demethylubiquinol. 5-Methoxy-2-methyl-3-(all-trans-polyprenyl)benzene-1,4-diol + Prephenate + Acceptor <=> 3-Demethylubiquinol + Phenylpyruvate + CO2 + Reduced acceptor (R13441, EC 1.97.1.15). Catalysed by 2-(all-trans-polyprenyl)phenol 6-hydroxylase (prephenate) UbiU: SEEB0189_003500; 2-(all-trans-polyprenyl)phenol 6-hydroxylase (prephenate) UbiV: SEEB0189_003495.
9. 3-Demethylubiquinol => Ubiquinol. Reaction R12657 (SEEB0189_008190), as in step 9 of module M00117.

Further reactions:
  Phylloquinone => Phylloquinol. Phylloquinone + NADH + H+ <=> Phylloquinol + NAD+ (R03816, EC 1.6.5.2). Catalysed by NAD(P)H dehydrogenase (quinone): SEEB0189_013980; NAD(P)H dehydrogenase (quinone): SEEB0189_020370.
  Links 2-Polyprenyl-3-methyl-6-methoxy-1,4-benzoquinone and 2-Polyprenyl-3-methyl-5-hydroxy-6-methoxy-1,4-benzoquinone. 2-Polyprenyl-3-methyl-6-methoxy-1,4-benzoquinone + Reduced acceptor + Oxygen <=> 2-Polyprenyl-3-methyl-5-hydroxy-6-methoxy-1,4-benzoquinone + Acceptor + H2O (R08775, EC 1.14.13.-). Catalysed by 3-demethoxyubiquinol 3-hydroxylase: ubiF.
  Menaquinone => Menaquinol. Menaquinone + H+ + NADH <=> Menaquinol + NAD+ (R02964, EC 1.6.5.2). Catalysed by NAD(P)H dehydrogenase (quinone): SEEB0189_013980; NAD(P)H dehydrogenase (quinone): SEEB0189_020370.
  2-Polyprenyl-6-methoxyphenol + Oxygen <=> 2-Polyprenyl-6-methoxy-1,4-benzoquinone + H2O (R08773, EC 1.14.13.-). Catalysed by 2-octaprenyl-6-methoxyphenol hydroxylase: SEEB0189_004600.
  2-Polyprenyl-6-methoxy-1,4-benzoquinone + S-Adenosyl-L-methionine <=> 2-Polyprenyl-3-methyl-6-methoxy-1,4-benzoquinone + S-Adenosyl-L-homocysteine (R08774). Catalysed by demethylmenaquinone methyltransferase / 2-methoxy-6-polyprenyl-1,4-benzoquinol methylase: ubiE.

Other genes on the map:
  SEEB0189_003505: hypothetical protein [K24843]

Modules complete in this genome:
  Menaquinone biosynthesis, chorismate (+ polyprenyl-PP) => menaquinol (M00116)
  Ubiquinone biosynthesis, prokaryotes, chorismate (+ polyprenyl-PP) => ubiquinol (M00117)
  Ubiquinone biosynthesis, O2-independent, prokaryotes, chorismate (+ polyprenyl-PP) => ubiquinol (M00989)
